A KEGG organism pathway
Organism: Staphylococcus aureus subsp. aureus TCH60 (Prokaryotes > Bacteria > Bacilli > Staphylococcus)
Genes are placed on KEGG's reference pathway by orthology. The organism may not use every step.

Reactions:
* D-Ribose 5-phosphate + D-Glyceraldehyde 3-phosphate + L-Glutamine => Pyridoxal phosphate. D-Ribose 5-phosphate + D-Glyceraldehyde 3-phosphate + L-Glutamine <=> Pyridoxal phosphate + L-Glutamate + 3 H2O + Orthophosphate (R10089, EC 4.3.3.6). Catalysed by pyridoxal 5'-phosphate synthase pdxS subunit: HMPREF0772_12672; pyridoxal 5'-phosphate synthase pdxT subunit: pdxT (HMPREF0772_12671).
* O-Phospho-4-hydroxy-L-threonine => 4-Hydroxy-L-threonine. O-Phospho-4-hydroxy-L-threonine + H2O <=> 4-Hydroxy-L-threonine + Orthophosphate (R05086, EC 4.2.3.1). Catalysed by threonine synthase: thrC (HMPREF0772_11879).
* Pyridoxal => Pyridoxal phosphate. ATP + Pyridoxal <=> ADP + Pyridoxal phosphate (R00174, EC 2.7.1.35). Catalysed by pyridoxine kinase: thiD (HMPREF0772_12609).
* Pyridoxine => Pyridoxine phosphate. ATP + Pyridoxine <=> ADP + Pyridoxine phosphate (R01909, EC 2.7.1.35). Catalysed by pyridoxine kinase: thiD.
* Pyridoxamine => Pyridoxamine phosphate. ATP + Pyridoxamine <=> ADP + Pyridoxamine phosphate (R02493, EC 2.7.1.35). Catalysed by pyridoxine kinase: thiD.

Name of this pathway: Vitamin B6 metabolism - Staphylococcus aureus subsp. aureus TCH60
KEGG pathway suq00750
Class: Metabolism > Metabolism of cofactors and vitamins

Modules complete in this genome:
* Pyridoxal phosphate biosynthesis, R5P + glyceraldehyde-3P + glutamine => pyridoxal-P (M00916)
